Halomonas_M9 (EnuhBlaise/Halomonas-elongata-Genome-Scale-Model): Murein Biosynthesis
Organism: an organism or community that the file does not name
11 reactions and 9 genes.
The model file names no subsystems; reactions are grouped by the subsystem or pathway that their identifiers have in BiGG, VMH, KEGG or MetaCyc, so a group may be only a fragment of its pathway.

1. Murein D,D-carboxypeptidase (murein5p3p) (periplasm), EC 3.4.16.4
   H2O + Two linked disacharide pentapeptide and tripeptide murein units (uncrosslinked, middle of chain) => D-Alanine + Two linked disacharide tetrapeptide and tripeptide murein units (uncrosslinked, middle of chain)  (periplasm)
   Genes: fig_6666666_879901_peg_129 or fig_6666666_879901_peg_3188 or fig_6666666_879901_peg_3298 or fig_6666666_879901_peg_3616

2. Murein polymerizing transglycosylase
   2 Undecaprenyl-diphospho-N-acetylmuramoyl-(N-acetylglucosamine)-L-ala-D-glu-meso-2,6-diaminopimeloyl-D-ala-D-ala [cytosol] => 2 H+ [cytosol] + 2 Undecaprenyl diphosphate [cytosol] + Two linked disacharide pentapeptide murein units (uncrosslinked, middle of chain) [periplasm]
   Genes: fig_6666666_879901_peg_2454 or fig_6666666_879901_peg_550 or (fig_6666666_879901_peg_2454 and fig_6666666_879901_peg_550)

3. Murein crosslinking transpeptidase 1A:(A2pm->D-ala) (periplasm)
   Two linked disacharide pentapeptide murein units (uncrosslinked, middle of chain) => D-Alanine + Two disacharide linked murein units, pentapeptide crosslinked tetrapeptide (A2pm->D-ala) (middle of chain)  (periplasm)
   Genes: fig_6666666_879901_peg_133 or fig_6666666_879901_peg_2454 or fig_6666666_879901_peg_3634

4. Murein D,D-carboxypeptidase (murein5px4p) (periplasm), EC 3.4.16.4
   H2O + Two disacharide linked murein units, pentapeptide crosslinked tetrapeptide (A2pm->D-ala) (middle of chain) => D-Alanine + Two disacharide linked murein units, tetrapeptide corsslinked tetrapeptide (A2pm->D-ala) (middle of chain)  (periplasm)
   Genes: fig_6666666_879901_peg_129 or fig_6666666_879901_peg_3188 or fig_6666666_879901_peg_3298 or fig_6666666_879901_peg_3616

5. Murein crosslinking transpeptidase 1B:(A2pm->A2pm) (periplasm)
   Two linked disacharide pentapeptide murein units (uncrosslinked, middle of chain) => D-Alanyl-D-alanine + Two disacharide linked murein units, pentapeptide corsslinked tripeptide (A2pm->A2pm) (middle of chain)  (periplasm)
   Genes: fig_6666666_879901_peg_2454

6. Murein L,D-carboxypeptidase (murein5px3p) (periplasm), EC 3.4.17.13
   H2O + Two disacharide linked murein units, pentapeptide corsslinked tripeptide (A2pm->A2pm) (middle of chain) => D-Alanyl-D-alanine + Two disacharide linked murein units, tripeptide crosslinked tripeptide (A2pm->A2pm) (middle of chain)  (periplasm)

7. Murein D,D-carboxypeptidase (murein5p5p) (periplasm), EC 3.4.16.4
   H2O + Two linked disacharide pentapeptide murein units (uncrosslinked, middle of chain) => D-Alanine + Two linked disacharide pentapeptide and tetrapeptide murein units (uncrosslinked, middle of chain)  (periplasm)
   Genes: fig_6666666_879901_peg_129 or fig_6666666_879901_peg_3188 or fig_6666666_879901_peg_3298 or fig_6666666_879901_peg_3616

8. Murein D,D-carboxypeptidase (murein5p4p) (periplasm), EC 3.4.16.4
   H2O + Two linked disacharide pentapeptide and tetrapeptide murein units (uncrosslinked, middle of chain) => D-Alanine + Two linked disacharide tetrapeptide murein units (uncrosslinked, middle of chain)  (periplasm)
   Genes: fig_6666666_879901_peg_129 or fig_6666666_879901_peg_3188 or fig_6666666_879901_peg_3298 or fig_6666666_879901_peg_3616

9. Murein polymerizing transglycosylase 2 (three linked units)
   Undecaprenyl-diphospho-N-acetylmuramoyl-(N-acetylglucosamine)-L-ala-D-glu-meso-2,6-diaminopimeloyl-D-ala-D-ala [cytosol] + Two linked disacharide pentapeptide murein units (uncrosslinked, middle of chain) [periplasm] => H+ [cytosol] + Undecaprenyl diphosphate [cytosol] + Three linked disacharide pentapeptide murein units (uncrosslinked, middle of chain) [periplasm]
   Genes: fig_6666666_879901_peg_2454 or fig_6666666_879901_peg_431 or fig_6666666_879901_peg_550 or (fig_6666666_879901_peg_2454 and fig_6666666_879901_peg_550)

10. Murein crosslinking transpeptidase 1A:(A2pm->D-ala) (periplasm)
   Three linked disacharide pentapeptide murein units (uncrosslinked, middle of chain) => 2 D-Alanine + Three disacharide linked murein units (pentapeptide crosslinked tetrapeptide (A2pm->D-ala) tetrapeptide corsslinked tetrapeptide (A2pm->D-ala)) (middle of chain)  (periplasm)
   Genes: fig_6666666_879901_peg_133 or fig_6666666_879901_peg_2454 or fig_6666666_879901_peg_3634

11. Murein D,D-carboxypeptidase (murein5px4px4p) (periplasm), EC 3.4.16.4
   H2O + Three disacharide linked murein units (pentapeptide crosslinked tetrapeptide (A2pm->D-ala) tetrapeptide corsslinked tetrapeptide (A2pm->D-ala)) (middle of chain) => D-Alanine + Three disacharide linked murein units (tetrapeptide crosslinked tetrapeptide (A2pm->D-ala) & tetrapeptide corsslinked tetrapeptide (A2pm->D-ala)) (middle of chain)  (periplasm)
   Genes: fig_6666666_879901_peg_129 or fig_6666666_879901_peg_3188 or fig_6666666_879901_peg_3298 or fig_6666666_879901_peg_3616

Genes: fig_6666666_879901_peg_133, fig_6666666_879901_peg_2454, fig_6666666_879901_peg_3634, fig_6666666_879901_peg_129, fig_6666666_879901_peg_3188, fig_6666666_879901_peg_3298, fig_6666666_879901_peg_3616, fig_6666666_879901_peg_550, fig_6666666_879901_peg_431